One subsystem of Path2Models BMID000000141852, a genome-scale metabolic model of Blattabacterium sp. (Cryptocercus punctulatus) str. Cpu: 11 reactions and 6 genes.
The model assigns no subsystems; reactions are grouped by the KEGG pathway of their KEGG reaction, so a group may be only a fragment of its pathway. Arrows are two-way because the pipeline did not curate directions.

reaction | equation | compartment | EC | gene rule | PMID
Nicotinate D-ribonucleoside:orthophosphate ribosyltransferase | H(+) + nicotinate + alpha-D-ribose 1-phosphate(2-) <=> beta-D-ribosylnicotinate + phosphate | intracellular | 2.4.2.1 | BLBCPU_355 | -
Nicotinate D-ribonucleotide phosphohydrolase | nicotinate beta-D-ribonucleotide + H2O <=> beta-D-ribosylnicotinate + phosphate | intracellular | 3.1.3.5 | BLBCPU_459 | -
Nicotinate D-ribonucleotide:diphosphate phosphoribosyltransferase | H(+) + nicotinate + 5-phosphoribosyl diphosphate <=> diphosphate(3-) + nicotinate beta-D-ribonucleotide | intracellular | 2.4.2.11 | BLBCPU_198 | -
ATP:nicotinamide-nucleotide adenylyltransferase | H(+) + nicotinate beta-D-ribonucleotide + ATP <=> diphosphate(3-) + deamido-NAD(2-) | intracellular | 2.7.7.1, 2.7.7.18 | BLBCPU_308 | -
deamido-NAD+:ammonia ligase (AMP-forming) | H(+) + diphosphate(3-) + AMP + NAD(+) <=> NH4(+) + ATP + deamido-NAD(2-) | intracellular | 6.3.1.5, 6.3.5.1 | BLBCPU_534 | -
Deamido-NAD+:L-glutamine amido-ligase (AMP-forming) | H2O + ATP + deamido-NAD(2-) + L-glutamine zwitterion <=> H(+) + diphosphate(3-) + AMP + NAD(+) + L-glutamate | intracellular | 6.3.1.5, 6.3.5.1 | BLBCPU_534 | -
ATP:nicotinamide-nucleotide adenylyltransferase | H(+) + ATP + beta-nicotinamide D-ribonucleotide <=> diphosphate(3-) + NAD(+) | intracellular | 2.7.7.1, 2.7.7.18 | BLBCPU_308 | -
ATP:NAD+ 2'-phosphotransferase | H(+) + NADP(+) + ADP <=> ATP + NAD(+) | intracellular | 2.7.1.23 | BLBCPU_078 | -
NADPH:NAD+ oxidoreductase | NADPH + NAD(+) <=> NADH(2-) + NADP(+) | intracellular | 1.6.1.1, 1.6.1.2 | BLBCPU_078 | -
Nicotinamide ribonucleotide phosphohydrolase | H2O + beta-nicotinamide D-ribonucleotide <=> beta-nicotinamide D-riboside + phosphate | intracellular | 3.1.3.5 | BLBCPU_459 | -
N-Ribosylnicotinamide:orthophosphate ribosyltransferase | H(+) + nicotinamide + alpha-D-ribose 1-phosphate(2-) <=> beta-nicotinamide D-riboside + phosphate | intracellular | 2.4.2.1 | BLBCPU_355 | -

Genes: BLBCPU_459, BLBCPU_355, BLBCPU_308, BLBCPU_534, BLBCPU_198, BLBCPU_078

Subsystem: Nicotinate and nicotinamide metabolism